Nucleotide Metabolism in an organism or community that the file does not name
Subsystem of NT5042 (franciscozorrilla/melanie_screen_GEMs), a genome-scale metabolic model of an organism or community that the file does not name. It holds 3 reactions and 3 genes.
The model file names no subsystems; reactions are grouped by the subsystem or pathway that their identifiers have in BiGG, VMH, KEGG or MetaCyc, so a group may be only a fragment of its pathway.

1. Adenylate kinase (Inorganic triphosphate) (ADK2), EC 2.7.4.3
   AMP + Inorganic triphosphate <-> ADP + Diphosphate  (cytosol)
   Genes: NC_014334_2_2237

2. CTP synthase  NH3 (CTPS1), EC 6.3.4.2
   ATP + Ammonium + UTP -> ADP + CTP + 2 H+ + Phosphate  (cytosol)
   Genes: NC_014334_2_2309

3. 5-Methylcytosine aminohydrolase (MCSNAH), EC 3.5.4.1
   H+ + H2O + 5-Methylcytosine <-> Ammonium + Thymine  (cytosol)
   Genes: NC_014334_2_2040

Genes: NC_014334_2_2237, NC_014334_2_2309, NC_014334_2_2040